Cardiolipin Biosynthesis CL(a-13:0/i-16:0/i-13:0/18:2(9Z,11Z))[rac] (SMP0439984)

Organism: Homo sapiens
Category: Metabolite Pathway / Metabolic

Summary
Cardiolipin (CL) is an important component of the inner mitochondrial membrane where it constitutes about 20% of the total lipid composition. It is essential for the optimal function of numerous enzymes that are involved in mitochondrial energy metabolism (Wikipedia). Cardiolipin biosynthesis occurs mainly in the mitochondria, but there also exists an alternative synthesis route for CDP-diacylglycerol that takes place in the endoplasmic reticulum. This second route may supplement this pathway. All membrane-localized enzymes are coloured dark green in the image. First, dihydroxyacetone phosphate (or glycerone phosphate) from glycolysis is used by the cytosolic enzyme glycerol-3-phosphate dehydrogenase [NAD(+)] to synthesize sn-glycerol 3-phosphate. Second, the mitochondrial outer membrane enzyme glycerol-3-phosphate acyltransferase esterifies an acyl-group to the sn-1 position of sn-glycerol 3-phosphate to form 1-acyl-sn-glycerol 3-phosphate (lysophosphatidic acid or LPA). Third, the enzyme 1-acyl-sn-glycerol-3-phosphate acyltransferase converts LPA into phosphatidic acid (PA or 1,2-diacyl-sn-glycerol 3-phosphate) by esterifying an acyl-group to the sn-2 position of the glycerol backbone. PA is then transferred to the inner mitochondrial membrane to continue cardiolipin synthesis. Fourth, magnesium-dependent phosphatidate cytidylyltransferase catalyzes the conversion of PA into CDP-diacylglycerol. Fifth, CDP-diacylglycerol--glycerol-3-phosphate 3-phosphatidyltransferase synthesizes phosphatidylglycerophosphate (PGP). Sixth, phosphatidylglycerophosphatase and protein-tyrosine phosphatase dephosphorylates PGP to form phosphatidylglycerol (PG). Last, cardiolipin synthase catalyzes the synthesis of cardiolipin by transferring a phosphatidyl group from a second CDP-diacylglycerol to PG. It requires a divalent metal cation cofactor.

References
PMID 16678169, PMID 21173190, PMID 22409430, PMID 18238778, PMID 16460752, PMID 24549054, PMID 7772607, PMID 14702039, PMID 17974005